Starch and sucrose metabolism in Borrelia hermsii
Subsystem of 140.38 (emmamglass/ProbioticsAndWomensHealth), a genome-scale metabolic model of Borrelia hermsii. It holds 5 reactions and 7 genes.
The model file names no subsystems; reactions are grouped by the subsystem or pathway that their identifiers have in BiGG, VMH, KEGG or MetaCyc, so a group may be only a fragment of its pathway.
The model names genes by KEGG entries, such as bhi:L283_02195. These are probably homologs, not this organism's own genes.

reaction | equation | compartment | EC | gene rule | PMID
rxn38824_c: UDP glucuronic epimerase | UDPglucuronate <-> UDPgalacturonate | cytosol | 5.1.3.6 | bhi:L283_02195 | -
rxn11965_c: rxn11965 | TRHL + Protein N-pros-phosphohistidine <-> Trehalose 6-phosphate + Protein histidine | cytosol | 2.7.1.69 | sale:EPH95_14030 or bhr:BH0559 | -
rxn15449_c: Protein-N(pai)-phosphohistidine:sugar N(pai)-phosphotransferase | Maltose + Protein N-pros-phosphohistidine <-> maltose-6-phosphate + Protein histidine | cytosol | 2.7.1.69 | bhr:BH0559 or bhi:L283_00565 or bhr:BH0645 | -
rxn30442_c: Alpha,Alpha-Trehalase (Vacuolar) | H2O + TRHL <-> 2 D-Glucose | cytosol | 3.2.1.28 | grs:C7S20_11925 | -
rxn31426_c: 1,4-alpha-D-Glucan:orthophosphate alpha-D-glucosyltransferase | Amylose + Glucose-1-phosphate <-> Starch + Phosphate | cytosol | 2.4.1.1 | bhi:L283_00790 | -

Genes: bhi:L283_02195, sale:EPH95_14030, bhr:BH0559, bhi:L283_00565, bhr:BH0645, grs:C7S20_11925, bhi:L283_00790